One subsystem of phaeogem Phytophthora infestans, a genome-scale metabolic model of Phytophthora infestans: 7 reactions and 64 genes.

1. 2.7.8.11-RXN
   a CDP-diacylglycerol + myo-inositol -> a 1-phosphatidyl-1D-myo-inositol + CMP + H+  (cytosol)
   Genes: PITG_01103T0

2. 1-phosphatidylinositol-3-kinase
   a 1-phosphatidyl-1D-myo-inositol + ATP -> a 1-phosphatidyl-1D-myo-inositol 3-phosphate + ADP + H+  (cytosol)
   Genes: (PITG_12326T0) or (PITG_22548T0 and PITG_13150T0) or (PITG_12226T0) or (PITG_00569T0) or (PITG_07286T0 and PITG_07289T0) or (PITG_17681T0 and PITG_06849T0) or (PITG_15408T0) or (PITG_13920T0) or (PITG_00828T0)

3. 1-phosphatidylinositol-3-phosphate 5-kinase
   a 1-phosphatidyl-1D-myo-inositol 3-phosphate + ATP -> 1-phosphatidyl-1D-myo-inositol 3,5-bisphosphate + ADP + H+  (cytosol)
   Genes: (PITG_00330T0 and PITG_18841T0 and PITG_06917T0) or (PITG_05644T0) or (PITG_13894T0) or (PITG_13342T0) or (PITG_19665T0) or (PITG_17367T0) or (PITG_19596T0) or (PITG_05421T0) or (PITG_07013T0)

4. 1-phosphatidylinositol 4-kinase
   a 1-phosphatidyl-1D-myo-inositol + ATP -> ADP + H+ + a 1-phosphatidyl-1D-myo-inositol 4-phosphate  (cytosol)
   Genes: (PITG_03453T0 and PITG_17639T0 and PITG_03904T0) or (PITG_08640T0 and PITG_10935T0) or (PITG_13775T0) or (PITG_06905T0) or (PITG_08387T0) or (PITG_03453T0) or (PITG_13775T0 and PITG_00732T0) or (PITG_00390T0 and PITG_00391T0) or (PITG_22719T0)

5. 1-phosphatidylinositol-4-phosphate 3-kinase
   a 1-phosphatidyl-1D-myo-inositol 4-phosphate + ATP -> a 1-phosphatidyl-1D-myo-inositol 3,4-bisphosphate + ADP + H+  (cytosol)
   Genes: (PITG_07286T0 and PITG_07289T0) or (PITG_00569T0)

6. 1-phosphatidylinositol-4-phosphate 5-kinase
   a 1-phosphatidyl-1D-myo-inositol 4-phosphate + ATP -> a 1-phosphatidyl-1D-myo-inositol 4,5-bisphosphate + ADP + H+  (cytosol)
   Genes: (PITG_10883T0) or (PITG_21508T0) or (PITG_23065T0) or (PITG_15552T0) or (PITG_07814T0) or (PITG_00560T0) or (PITG_01873T0) or (PITG_15475T0) or (PITG_00459T0) or (PITG_21875T0 and PITG_12503T0) or (PITG_02574T0 and PITG_00460T0 and PITG_00896T0 and PITG_13511T0 and PITG_05618T0 and PITG_13677T0 and PITG_10980T0 and PITG_15475T0 and PITG_05282T0) or (PITG_13733T0) or (PITG_00896T0) or (PITG_05519T0) or (PITG_04612T0) or (PITG_15054T0) or (PITG_23066T0) or (PITG_20028T0) or (PITG_05703T0) or (PITG_22640T0) or (PITG_02572T0)

7. ATP:1-phosphatidyl-1D-myo-inositol-4,5-bisphosphate 3-phosphotransferase
   a 1-phosphatidyl-1D-myo-inositol 4,5-bisphosphate + ATP -> 1-phosphatidyl-1D-myo-inositol 3,4,5-trisphosphate + ADP + H+  (cytosol)
   Genes: (PITG_00569T0) or (PITG_07286T0 and PITG_07289T0)

Genes: PITG_12326T0, PITG_22548T0, PITG_13150T0, PITG_12226T0, PITG_00569T0, PITG_07286T0, PITG_07289T0, PITG_17681T0, PITG_06849T0, PITG_15408T0, PITG_13920T0, PITG_00828T0, PITG_03453T0, PITG_17639T0, PITG_03904T0, PITG_08640T0, PITG_10935T0, PITG_13775T0, PITG_06905T0, PITG_08387T0, PITG_00732T0, PITG_00390T0, PITG_00391T0, PITG_22719T0, PITG_00330T0, PITG_18841T0, PITG_06917T0, PITG_05644T0, PITG_13894T0, PITG_13342T0, PITG_19665T0, PITG_17367T0, PITG_19596T0, PITG_05421T0, PITG_07013T0, PITG_10883T0, PITG_21508T0, PITG_23065T0, PITG_15552T0, PITG_07814T0, PITG_00560T0, PITG_01873T0, PITG_15475T0, PITG_00459T0, PITG_21875T0, PITG_12503T0, PITG_02574T0, PITG_00460T0, PITG_00896T0, PITG_13511T0, PITG_05618T0, PITG_13677T0, PITG_10980T0, PITG_05282T0, PITG_13733T0, PITG_05519T0, PITG_04612T0, PITG_15054T0, PITG_23066T0, PITG_20028T0, PITG_05703T0, PITG_22640T0, PITG_02572T0, PITG_01103T0

Subsystem: 3-phosphoinositide biosynthesis